iY75_1357 (pascalaldo/bigg_models_data): Murein Recycling
Organism: an organism or community that the file does not name
38 reactions and 29 genes.

1. D-alanine-D-alanine dipeptidase (ALAALAD), EC 3.4.13.22
   H2O + D-Alanyl-D-alanine => 2 D-Alanine  (cytosol)
   Genes: Y75_p1464

2. murein D,D-endopeptidase (murein3px4p) (periplasm) (MDDEP2pp)
   two disacharide linked murein units, tripeptide crosslinked tetrapeptide (A2pm->D-ala) (middle of chain) + H2O => two linked disacharide tetrapeptide and tripeptide murein units (uncrosslinked, middle of chain)  (periplasm)
   Genes: Y75_p3102 or Y75_p2294 or Y75_p2096

3. murein lytic transglycosylase (murein4p3p) (periplasm) (MLTGY2pp)
   two linked disacharide tetrapeptide and tripeptide murein units (uncrosslinked, middle of chain) => N-Acetyl-D-glucosamine(anhydrous)N-Acetylmuramyl-tetrapeptide + N-Acetyl-D-glucosamine(anhydrous)N-Acetylmuramyl-tripeptide  (periplasm)
   Genes: Y75_p1165 or Y75_p2511 or Y75_p2893 or Y75_p4276 or Y75_p2750 or Y75_p2639

4. N-Acetyl-D-glucosamine(anhydrous)N-Acetylmuramyl-tripeptide amidase (periplasm) (AGM3PApp)
   H2O + N-Acetyl-D-glucosamine(anhydrous)N-Acetylmuramyl-tripeptide => N-Acetyl-D-glucosamine(anhydrous)N-Acetylmuramic acid + L-alanine-D-glutamate-meso-2,6-diaminoheptanedioate  (periplasm)
   Genes: Y75_p2396 or Y75_p2751 or Y75_p4055

5. tripeptide (LalaDgluMdap) transport via ABC system (periplasm) (3PEPTabcpp)
   ATP [cytosol] + H2O [cytosol] + L-alanine-D-glutamate-meso-2,6-diaminoheptanedioate [periplasm] => L-alanine-D-glutamate-meso-2,6-diaminoheptanedioate [cytosol] + ADP [cytosol] + Phosphate [cytosol] + H+ [cytosol]
   Genes: Y75_p1306 and Y75_p1218 and Y75_p1219 and Y75_p1220 and Y75_p1221

6. L-alanyl-gamma-D-glutamyl-meso-diaminopimelate hydrolase (LADGMDH)
   L-alanine-D-glutamate-meso-2,6-diaminoheptanedioate + H2O => L-alanine-D-glutamate + meso-2,6-Diaminoheptanedioate  (cytosol)
   Genes: Y75_p1302

7. L-alanyl-gamma-glutamate epimerase (ALAGLUE), EC 5.1.1.20
   L-alanine-D-glutamate <=> L-alanine-L-glutamate  (cytosol)
   Genes: Y75_p1301

8. L-alanyl-gamma-L-glutamate peptidase (LALGP), EC 3.4.13.18
   H2O + L-alanine-L-glutamate => L-Alanine + L-Glutamate  (cytosol)
   Genes: Y75_p0228

9. UDP-N-acetylmuramate:L-alanyl-gamma-D-glutamyl-meso-diaminopimelate ligase (UM3PL)
   L-alanine-D-glutamate-meso-2,6-diaminoheptanedioate + ATP + UDP-N-acetylmuramate => UDP-N-acetylmuramoyl-L-alanyl-D-gamma-glutamyl-meso-2,6-diaminopimelate + ADP + H+ + Phosphate  (cytosol)
   Genes: Y75_p4118

10. GlcNAc-anhMurNAc transport in via proton symport (periplasm) (AGMt2pp)
   N-Acetyl-D-glucosamine(anhydrous)N-Acetylmuramic acid [periplasm] + H+ [periplasm] => N-Acetyl-D-glucosamine(anhydrous)N-Acetylmuramic acid [cytosol] + H+ [cytosol]
   Genes: Y75_p0421

11. N-Acetyl-D-glucosamine(anhydrous)N-Acetylmuramyl beta -1,4-N-acetylglucosaminidase (AGMH)
   N-Acetyl-D-glucosamine(anhydrous)N-Acetylmuramic acid + H2O => 1,6-anhydrous-N-Acetylmuramate + N-Acetyl-D-glucosamine  (cytosol)
   Genes: Y75_p1077

12. N-acetylglucosamine kinase (ACGAMK), EC 2.7.1.59
   ATP + N-Acetyl-D-glucosamine => ADP + N-Acetyl-D-glucosamine 6-phosphate + H+  (cytosol)
   Genes: Y75_p1089

13. 1,6-anhydrous-N-Acetylmuramate kinase (ANHMK)
   1,6-anhydrous-N-Acetylmuramate + ATP + H2O => N-acetylmuramate 6-phosphate + ADP + H+  (cytosol)
   Genes: Y75_p1617

14. GlcNAc-anhMurNAc tripeptide transport in via proton symport (periplasm) (AGM3Pt2pp)
   N-Acetyl-D-glucosamine(anhydrous)N-Acetylmuramyl-tripeptide [periplasm] + H+ [periplasm] => N-Acetyl-D-glucosamine(anhydrous)N-Acetylmuramyl-tripeptide [cytosol] + H+ [cytosol]
   Genes: Y75_p0421

15. N-Acetyl-D-glucosamine(anhydrous)N-Acetylmuramyl-tripeptide amidase (AGM3PA)
   N-Acetyl-D-glucosamine(anhydrous)N-Acetylmuramyl-tripeptide + H2O => N-Acetyl-D-glucosamine(anhydrous)N-Acetylmuramic acid + L-alanine-D-glutamate-meso-2,6-diaminoheptanedioate  (cytosol)
   Genes: Y75_p0107

16. N-Acetyl-D-glucosamine(anhydrous)N-Acetylmuramyl-tripeptide beta -1,4-N-acetylglucosaminidase (AGM3PH)
   N-Acetyl-D-glucosamine(anhydrous)N-Acetylmuramyl-tripeptide + H2O => 1,6-anhydrous-N-Acetylmuramyl-tripeptide + N-Acetyl-D-glucosamine  (cytosol)
   Genes: Y75_p1077

17. anhydrous-N-Acetylmuramyl-tripeptide amidase (AM3PA)
   1,6-anhydrous-N-Acetylmuramyl-tripeptide + H2O => L-alanine-D-glutamate-meso-2,6-diaminoheptanedioate + 1,6-anhydrous-N-Acetylmuramate  (cytosol)
   Genes: Y75_p0107

18. N-Acetyl-D-glucosamine(anhydrous)N-Acetylmuramyl-tetrapeptide amidase (periplasm) (AGM4PApp)
   N-Acetyl-D-glucosamine(anhydrous)N-Acetylmuramyl-tetrapeptide + H2O => N-Acetyl-D-glucosamine(anhydrous)N-Acetylmuramic acid + L-alanine-D-glutamate-meso-2,6-diaminoheptanedioate-D-alanine  (periplasm)
   Genes: Y75_p2396 or Y75_p2751 or Y75_p4055

19. tetrapeptide L,D-carboxypeptidase (periplasm) (4PCPpp)
   H2O + L-alanine-D-glutamate-meso-2,6-diaminoheptanedioate-D-alanine => D-Alanine + L-alanine-D-glutamate-meso-2,6-diaminoheptanedioate  (periplasm)

20. tetrapeptide (LalaDgluMdapDala) transport via ABC system (periplasm) (4PEPTabcpp)
   L-alanine-D-glutamate-meso-2,6-diaminoheptanedioate-D-alanine [periplasm] + ATP [cytosol] + H2O [cytosol] => L-alanine-D-glutamate-meso-2,6-diaminoheptanedioate-D-alanine [cytosol] + H+ [cytosol] + Phosphate [cytosol] + ADP [cytosol]
   Genes: Y75_p1217 and Y75_p1218 and Y75_p1219 and Y75_p1220 and Y75_p1221

21. tetrapeptide L,D-carboxypeptidase (4PCP)
   H2O + L-alanine-D-glutamate-meso-2,6-diaminoheptanedioate-D-alanine => L-alanine-D-glutamate-meso-2,6-diaminoheptanedioate + D-Alanine  (cytosol)
   Genes: Y75_p1164

22. UDP-N-acetylmuramate:L-alanyl-gamma-D-glutamyl-meso-diaminopimelate-D-alanine ligase (UM4PL)
   L-alanine-D-glutamate-meso-2,6-diaminoheptanedioate-D-alanine + UDP-N-acetylmuramate + ATP => UDP-N-acetylmuramoyl-L-alanyl-D-gamma-glutamyl-meso-2,6-diaminopimelate-D-alanine + Phosphate + ADP + H+  (cytosol)
   Genes: Y75_p4118

23. UDP-N-acetylmuramoyl-L-alanyl-D-gamma-glutamyl-meso-2,6-diaminopimelate-D-alanine L,D-carboxypeptidase (UM4PCP)
   UDP-N-acetylmuramoyl-L-alanyl-D-gamma-glutamyl-meso-2,6-diaminopimelate-D-alanine + H2O => UDP-N-acetylmuramoyl-L-alanyl-D-gamma-glutamyl-meso-2,6-diaminopimelate + D-Alanine  (cytosol)
   Genes: Y75_p1164

24. N-Acetyl-D-glucosamine(anhydrous)N-Acetylmuramyl-tetrapeptide L,D-carboxypeptidase (periplasmic) (AGM4PCPpp)
   N-Acetyl-D-glucosamine(anhydrous)N-Acetylmuramyl-tetrapeptide + H2O => D-Alanine + N-Acetyl-D-glucosamine(anhydrous)N-Acetylmuramyl-tripeptide  (periplasm)

25. GlcNAc-anhMurNAc tetrapeptide transport in via proton symport (periplasm) (AGM4Pt2pp)
   N-Acetyl-D-glucosamine(anhydrous)N-Acetylmuramyl-tetrapeptide [periplasm] + H+ [periplasm] => N-Acetyl-D-glucosamine(anhydrous)N-Acetylmuramyl-tetrapeptide [cytosol] + H+ [cytosol]
   Genes: Y75_p0421

26. N-Acetyl-D-glucosamine(anhydrous)N-Acetylmuramyl-tetrapeptide amidase (AGM4PA)
   H2O + N-Acetyl-D-glucosamine(anhydrous)N-Acetylmuramyl-tetrapeptide => N-Acetyl-D-glucosamine(anhydrous)N-Acetylmuramic acid + L-alanine-D-glutamate-meso-2,6-diaminoheptanedioate-D-alanine  (cytosol)
   Genes: Y75_p0107

27. N-Acetyl-D-glucosamine(anhydrous)N-Acetylmuramyl-tetrapeptide L,D-carboxypeptidase (AGM4PCP)
   N-Acetyl-D-glucosamine(anhydrous)N-Acetylmuramyl-tetrapeptide + H2O => N-Acetyl-D-glucosamine(anhydrous)N-Acetylmuramyl-tripeptide + D-Alanine  (cytosol)
   Genes: Y75_p1164

28. N-Acetyl-D-glucosamine(anhydrous)N-Acetylmuramyl-tetrapeptide beta -1,4-N-acetylglucosaminidase (AGM4PH)
   N-Acetyl-D-glucosamine(anhydrous)N-Acetylmuramyl-tetrapeptide + H2O => 1,6-anhydrous-N-Acetylmuramyl-tetrapeptide + N-Acetyl-D-glucosamine  (cytosol)
   Genes: Y75_p1077

29. anhydrous-N-Acetylmuramyl-tetrapeptide amidase (AM4PA)
   1,6-anhydrous-N-Acetylmuramyl-tetrapeptide + H2O => L-alanine-D-glutamate-meso-2,6-diaminoheptanedioate-D-alanine + 1,6-anhydrous-N-Acetylmuramate  (cytosol)
   Genes: Y75_p0107

30. anhydrous-N-Acetylmuramyl-tetrapeptide L,D-carboxypeptidase (AM4PCP)
   1,6-anhydrous-N-Acetylmuramyl-tetrapeptide + H2O => 1,6-anhydrous-N-Acetylmuramyl-tripeptide + D-Alanine  (cytosol)
   Genes: Y75_p1164

31. murein D,D-endopeptidase (murein5px4p) (periplasm) (MDDEP3pp)
   H2O + two disacharide linked murein units, pentapeptide crosslinked tetrapeptide (A2pm->D-ala) (middle of chain) => two linked disacharide pentapeptide and tetrapeptide murein units (uncrosslinked, middle of chain)  (periplasm)
   Genes: Y75_p3102 or Y75_p2294 or Y75_p2096

32. murein D,D-endopeptidase (murein4px4px4p) (periplasm) (MDDEP4pp)
   H2O + three disacharide linked murein units (tetrapeptide crosslinked tetrapeptide (A2pm->D-ala) & tetrapeptide corsslinked tetrapeptide (A2pm->D-ala)) (middle of chain) => three disacharide linked murein units (tetrapeptide crosslinked tetrapeptide (A2pm->D-ala), one uncrosslinked tetrapaptide) (middle of chain)  (periplasm)
   Genes: Y75_p3102 or Y75_p2294 or Y75_p2096

33. murein lytic transglycosylase (murein4px4p4p) (periplasm) (MLTGY4pp)
   three disacharide linked murein units (tetrapeptide crosslinked tetrapeptide (A2pm->D-ala), one uncrosslinked tetrapaptide) (middle of chain) => two disacharide linked murein units, tetrapeptide corsslinked tetrapeptide (A2pm->D-ala) (middle of chain) + N-Acetyl-D-glucosamine(anhydrous)N-Acetylmuramyl-tetrapeptide  (periplasm)
   Genes: Y75_p2639 or Y75_p1165 or Y75_p2893 or Y75_p2511 or Y75_p4276 or Y75_p2750

34. murein D,D-endopeptidase (murein4px4p) (periplasm) (MDDEP1pp)
   two disacharide linked murein units, tetrapeptide corsslinked tetrapeptide (A2pm->D-ala) (middle of chain) + H2O => two linked disacharide tetrapeptide murein units (uncrosslinked, middle of chain)  (periplasm)
   Genes: Y75_p3102 or Y75_p2294 or Y75_p2096

35. murein lytic transglycosylase (murein4p4p) (periplasm) (MLTGY1pp)
   two linked disacharide tetrapeptide murein units (uncrosslinked, middle of chain) => 2 N-Acetyl-D-glucosamine(anhydrous)N-Acetylmuramyl-tetrapeptide  (periplasm)
   Genes: Y75_p2511 or Y75_p2893 or Y75_p4276 or Y75_p2750 or Y75_p2639 or Y75_p1165

36. murein L,D-endopeptidase (murein3px3p) (periplasm) (MLDEP1pp)
   H2O + two disacharide linked murein units, tripeptide crosslinked tripeptide (A2pm->A2pm) (middle of chain) => two linked disacharide tripeptide murein units (uncrosslinked, middle of chain)  (periplasm)

37. murein lytic transglycosylase (murein3p3p) (periplasm) (MLTGY3pp)
   two linked disacharide tripeptide murein units (uncrosslinked, middle of chain) => 2 N-Acetyl-D-glucosamine(anhydrous)N-Acetylmuramyl-tripeptide  (periplasm)
   Genes: Y75_p1165 or Y75_p2893 or Y75_p2511 or Y75_p4276 or Y75_p2750 or Y75_p2639

38. murein L,D-endopeptidase (murein5px3p) (periplasm) (MLDEP2pp)
   H2O + two disacharide linked murein units, pentapeptide corsslinked tripeptide (A2pm->A2pm) (middle of chain) => two linked disacharide pentapeptide and tripeptide murein units (uncrosslinked, middle of chain)  (periplasm)